1437008.3 (emmamglass/PATHGENN): Fructose and mannose metabolism
Organism: Streptococcus pyogenes STAB1102
9 reactions and 16 genes.
The model file names no subsystems; reactions are grouped by the subsystem or pathway that their identifiers have in BiGG, VMH, KEGG or MetaCyc, so a group may be only a fragment of its pathway.
Identifiers like spm:spyM18_1812 are KEGG genes, often of other species, which seem to stand in for this genome's matching genes.

1. Protein-N(pai)-phosphohistidine:sugar N(pai)-phosphotransferase, EC 2.7.1.69
   beta-D-Mannose + Protein N-pros-phosphohistidine <=> D-mannose-6-phosphate + Protein histidine  (cytosol)
   Genes: spm:spyM18_1812 or spy:SPy_1739 or ctyk:CTK_C03120 or spy:SPy_1057 or spz:M5005_Spy1479 or spy:SPy_1060 or spz:M5005_Spy0782

2. D-mannose-6-phosphate aldose-ketose-isomerase, EC 5.3.1.8
   D-mannose-6-phosphate <=> 6-O-phosphonato-beta-D-fructofuranose  (cytosol)
   Genes: spyh:L897_07395

3. ATP:D-fructose 6-phosphotransferase, EC 2.7.1.1, 2.7.1.4
   ATP + D-Fructose <=> ADP + H+ + 6-O-phosphonato-beta-D-fructofuranose  (cytosol)
   Genes: spyh:L897_07400

4. D-Mannose 6-phosphate 1,6-phosphomutase, EC 5.4.2.8
   D-Mannose1-phosphate <=> D-mannose-6-phosphate  (cytosol)
   Genes: spg:SpyM3_1158

5. Protein-N(pai)-phosphohistidine:sugar N(pai)-phosphotransferase, EC 2.7.1.69
   D-Fructose + Protein N-pros-phosphohistidine <=> D-fructose-1-phosphate + Protein histidine  (cytosol)
   Genes: spg:SpyM3_0580 or paet:NCTC13378_01994

6. D-Fructose 1-phosphate D-glyceraldehyde-3-phosphate-lyase, EC 4.1.2.13
   D-fructose-1-phosphate <=> D-Glyceraldehyde + Glycerone-phosphate  (cytosol)
   Genes: stg:MGAS15252_1451

7. Fructose-1-Phosphate Kinase, EC 2.7.1.56
   ATP + D-fructose-1-phosphate <=> ADP + H+ + D-fructose-1,6-bisphosphate  (cytosol)
   Genes: sps:SPs1275

8. Protein-N(pai)-phosphohistidine:sugar N(pai)-phosphotransferase, EC 2.7.1.69
   D-Mannitol + Protein N-pros-phosphohistidine <=> 1-O-phosphonato-D-mannitol + Protein histidine  (cytosol)
   Genes: dat:HRM2_08670

9. D-Allose-6-Phosphate Aldose-Ketose-Isomerase, EC 5.3.1.-
   D-Allose 6-phosphate <=> Allulose 6-phosphate  (cytosol)
   Genes: sacz:AOT14_00350

Genes: spm:spyM18_1812, spy:SPy_1739, ctyk:CTK_C03120, spy:SPy_1057, spz:M5005_Spy1479, spy:SPy_1060, spz:M5005_Spy0782, spg:SpyM3_0580, paet:NCTC13378_01994, stg:MGAS15252_1451, sacz:AOT14_00350, spyh:L897_07395, spg:SpyM3_1158, spyh:L897_07400, dat:HRM2_08670, sps:SPs1275